blankName (saracardoso/Metabolic_Models): Cholesterol metabolism
Organism: Homo sapiens
57 reactions and 31 genes.

- acetoacetyl-CoA + acetyl-CoA + H2O → CoA + H+ + HMG-CoA in the cytosol. MAR01437 (EC 2.3.3.10), encoded by HMGCS1. PMID 7913309, 11087424, 11108725, 1358203, 7893153. KEGG R01978; MetaNetX MNXR100660, MNXR107257.
- (R)-5-diphosphomevalonate + ATP → ADP + CO2 + isopentenyl-pPP + Pi in the cytosol. MAR01451 (EC 4.1.1.33), encoded by MVD. PMID 8626466, 11108725, 12121718, 12520181, 12736493, 12913254, 14972328, 15467276, 17180682, 8626466, 9375384. KEGG R01121; MetaNetX MNXR124221, MNXR97776.
- dimethylallyl-PP + isopentenyl-pPP → geranyl-PP + PPi in the cytosol. MAR01457 (EC 2.5.1.1, 2.5.1.10, 2.5.1.29), encoded by GGPS1 or FDPS. PMID 10026212, 9741684, 16684881, 11108725, 12121718, 17180682, 7295734, 8119922, 8188698. KEGG R01658; MetaNetX MNXR97512.
- geranyl-PP + isopentenyl-pPP → farnesyl-PP + PPi in the cytosol. MAR01460 (EC 2.5.1.1, 2.5.1.10, 2.5.1.29), encoded by GGPS1 or FDPS. PMID 10026212, 9741684, 16684881, 11108725, 12121718, 17180682, 7295734, 8119922, 8188698. KEGG R02003; MetaNetX MNXR99634.
- H+ + NADH + O2 + provitamin D3 → 27alpha-hydroxy-7-dehydrocholesterol + H2O + NAD+ in the cytosol. MAR01531 (EC 1.14.13.15), encoded by CYP27A1. PMID 11254748, 12581873. MetaNetX MNXR103635. Closed in the default model.
- H+ + NADPH + zymosterol → cholestenol + NADP+ in the cytosol. MAR01570 (EC 1.3.1.72), encoded by DHCR24. PMID 12162789, 9291139, 9638657. KEGG R07498; MetaNetX MNXR105284. Closed in the default model.
- HMG-CoA → acetoacetate + acetyl-CoA in the mitochondria. MAR01577 (EC 4.1.3.4), encoded by HMGCL or HMGCLL1. PMID 8440722, 164460, 8440722. KEGG R01360; MetaNetX MNXR100662, MNXR106950. Closed in the default model.
- acetoacetate + ATP + CoA → acetoacetyl-CoA + AMP + PPi in the mitochondria. MAR01576 (EC 6.2.1.16), encoded by AACS. PMID 4073493. Rhea 16118, 16117; KEGG R01357; MetaNetX MNXR95136. Closed in the default model.
- acetoacetyl-CoA + CoA ⇌ 2 acetyl-CoA in the peroxisome. MAR03105 (EC 2.3.1.9), encoded by ACAT2. PMID 10064897, 10806397, 1121274, 11330060, 15733928, 1679347, 16927236, 17236799, 1735445, 1979337, 3194209, 6131897, 6378901, 7911016, 8241273. Rhea 21039, 21036; KEGG R00238; MetaNetX MNXR95194.
- 2 H+ + HMG-CoA + 2 NADPH → (R)-mevalonate + CoA + 2 NADP+ in the peroxisome. MAR04630 (EC 1.1.1.34), encoded by HMGCR. PMID 10698924, 11108725, 12454262, 3745272, 3883347. KEGG R02082; MetaNetX MNXR107304.
- (R)-mevalonate + ATP → ADP + H+ + (R)-5-phosphomevalonate in the peroxisome. Mevalonate Kinase (ATP) (EC 2.7.1.36), encoded by MVK. PMID 11111079. Rhea 17066, 17065; MetaNetX MNXR101495.
- ATP + (R)-5-phosphomevalonate → ADP + (R)-5-diphosphomevalonate in the peroxisome. Phosphomevalonate Kinase (EC 2.7.4.2), encoded by PMVK. PMID 11111079. Rhea 16342, 16341; MetaNetX MNXR103043.
- ATP + (R)-5-diphosphomevalonate → ADP + CO2 + isopentenyl-pPP + Pi in the peroxisome. Diphosphomevalonate Decarboxylase (EC 4.1.1.33), encoded by MVD. PMID 8188698. MetaNetX MNXR97776.
- isopentenyl-pPP + dimethylallyl-PP → PPi + geranyl-PP in the peroxisome. Dimethylallyltranstransferase (EC 2.5.1.1), encoded by FDPS. PMID 8188698. MetaNetX MNXR97512.
- isopentenyl-pPP + geranyl-PP → PPi + farnesyl-PP in the peroxisome. Geranyltranstransferase (EC 2.5.1.10), encoded by FDPS. PMID 8188698. MetaNetX MNXR99634.
- isopentenyl-pPP ⇌ dimethylallyl-PP in the peroxisome. Isopentenyl-Diphosphate D-Isomerase (EC 5.3.3.2), encoded by IDI1 or IDI2. PMID 11111079. MetaNetX MNXR100796.
- HMG-CoA → acetyl-CoA + acetoacetate in the peroxisome. Hydroxymethylglutaryl Coenzyme A Lyase (EC 4.1.3.4), encoded by HMGCL. PMID 11111079. MetaNetX MNXR100662. Closed in the default model.
- 2 H+ + lanosterol + 3 NADPH + 3 O2 → 4,4-dimethyl-5alpha-cholesta-8,14,24-trien-3beta-ol + formate + 4 H2O + 3 NADP+ in the cytosol. Cytochrome P450 Lanosterol 14-Alpha-Demethylase (NADP) (EC 1.14.14.1), encoded by CYP4F8. PMID 10405341. MetaNetX MNXR101115.
- cholesterol + H+ + NADPH + O2 → H2O + NADP+ + 20-hydroxycholesterol in the mitochondria. Cholesterol Monooxygenase, no gene assigned. PMID 1525048. MetaNetX MNXR102300. Closed in the default model.
- H+ + NADPH + 2 farnesyl-PP → NADP+ + 2 PPi + squalene in the endoplasmic reticulum. Squalene Synthase (EC 2.5.1.21), encoded by FDFT1. PMID 1318747. MetaNetX MNXR104529.
- H+ + NADPH + O2 + squalene → H2O + NADP+ + squalene 2,3-oxide in the endoplasmic reticulum. Squalene Epoxidase, Endoplasmic Reticular (NADP) (EC 1.14.99.7), encoded by SQLE. PMID 1964954. MetaNetX MNXR104447.
- squalene 2,3-oxide → lanosterol in the endoplasmic reticulum. Lanosterol Synthase (EC 5.4.99.7), encoded by LSS. PMID 17925399, 17925400, 18830876, 18830877. MetaNetX MNXR101117.
- 2 H+ + 3 NADPH + 3 O2 + lanosterol → formate + 4 H2O + 3 NADP+ + 4,4-dimethyl-5alpha-cholesta-8,14,24-trien-3beta-ol in the endoplasmic reticulum. Lanosterol, NADPH:Oxygen Oxidoreductase (14-Methyl Cleaving) (EC 1.14.13.70), encoded by CYP51A1. PMID 11969204, 7946524. MetaNetX MNXR101115.
- H+ + NADPH + 4,4-dimethyl-5alpha-cholesta-8,14,24-trien-3beta-ol → NADP+ + 14-demethyllanosterol in the endoplasmic reticulum. C-14 Sterol Reductase (EC 1.3.1.70), encoded by TM7SF2. PMID 16784888. MetaNetX MNXR96383. Closed in the default model.
- 3 H+ + 3 NADPH + 3 O2 + 14-demethyllanosterol → 4 H2O + 3 NADP+ + 4alpha-carboxy-4beta-methyl-5alpha-cholesta-8,24-dien-3beta-ol in the endoplasmic reticulum. C-4 Sterol Methyl Oxidase (4, 4-Dimethylzymosterol) (EC 4.2.1.17), encoded by MSMO1. MetaNetX MNXR94990.
- NADP+ + 4alpha-carboxy-4beta-methyl-5alpha-cholesta-8,24-dien-3beta-ol → CO2 + H+ + NADPH + 3-keto-4-methylzymosterol in the endoplasmic reticulum. C-3 Sterol Dehydrogenase (4-Methylzymosterol), encoded by NSDHL. PMID 10710235, 14506130. MetaNetX MNXR95038.
- NADP+ + O2 + 3-keto-4-methylzymosterol → CO2 + H+ + NADPH + Zymosterol Intermediate 2 in the endoplasmic reticulum. C-4 Methyl Sterol Oxidase, encoded by NSDHL. MetaNetX MNXR96419. Closed in the default model.
- H+ + NADPH + Zymosterol Intermediate 2 → NADP+ + zymosterol in the endoplasmic reticulum. C-3 Sterol Keto Reductase (Zymosterol) (EC 4.2.1.17), encoded by HSD17B4. PMID 12829805. MetaNetX MNXR96413. Closed in the default model.
- zymosterol → 5alpha-cholesta-7,24-dien-3beta-ol in the endoplasmic reticulum. 3-Beta-Hydroxysteroid-Delta (8), Delta (7)-Isomerase (EC 5.3.3.5), encoded by EBP. PMID 10391219. MetaNetX MNXR96689.
- H+ + NADPH + O2 + 5alpha-cholesta-7,24-dien-3beta-ol → 2 H2O + NADP+ + 7-dehydrodesmosterol in the endoplasmic reticulum. Lathosterol Oxidase (EC 1.3.3.2), encoded by SC5D. PMID 10344195. MetaNetX MNXR101244. Closed in the default model.
- H+ + NADPH + 7-dehydrodesmosterol → NADP+ + desmosterol in the endoplasmic reticulum. 7-Dehydrocholesterol Reductase (EC 1.3.1.21), encoded by DHCR7. PMID 9465114. MetaNetX MNXR97383. Closed in the default model.
- FADH2 + desmosterol → cholesterol + FAD in the endoplasmic reticulum. 24-Dehydrocholesterol Reductase [Precursor] (EC 2.3.1.42), encoded by DHCR24. PMID 17984220, 19520779, 19520780. MetaNetX MNXR97382. Closed in the default model.
- H+ + NADPH + desmosterol → cholesterol + NADP+ in the endoplasmic reticulum. Desmosterol Reductase, encoded by DHCR24. PMID 17015489, 18216769, 6833883, 11229876. Closed in the default model.
- NADP+ + lathosterol ⇌ H+ + NADPH + 5alpha-cholesta-7,24-dien-3beta-ol in the endoplasmic reticulum. Lanosterol D24-Reductase (EC 1.3.1.72), encoded by DHCR24. PMID 7946524. MetaNetX MNXR96690.
- H+ + NADPH + zymosterol → NADP+ + cholestenol in the endoplasmic reticulum. Delta24-Sterol Reductase (EC 1.3.1.72), encoded by DHCR24. PMID 12162789, 9291139, 9638657. MetaNetX MNXR105284. Closed in the default model.
- cholestenol → lathosterol in the endoplasmic reticulum. 3-Beta-Hydroxysteroid-Delta (8), Delta (7)-Isomerase (EC 5.3.3.5), encoded by EBP. PMID 10391219. MetaNetX MNXR96687.
- H+ + NADPH + O2 + lathosterol → 2 H2O + NADP+ + provitamin D3 in the endoplasmic reticulum. Lathosterol Oxidase (EC 1.3.3.2), encoded by SC5D or CYP7A1. PMID 10344195. MetaNetX MNXR101245. Closed in the default model.
- H+ + NADPH + provitamin D3 → cholesterol + NADP+ in the endoplasmic reticulum. 7-Dehydrocholesterol Reductase (EC 1.3.1.21), encoded by DHCR7. PMID 15670717. MetaNetX MNXR97384. Closed in the default model.
- lathosterol ⇌ cholestenol in the endoplasmic reticulum. 5Alpha-Cholest-7-En-3Beta-Ol Delta7-Delta8-Isomerase (EC 5.3.3.5), encoded by EBP. PMID 12133002, 4475632, 5810070.
- NAD+ + O2 + 3-keto-4-methylzymosterol → CO2 + H+ + NADH + Zymosterol Intermediate 2 in the endoplasmic reticulum. C-4 Methyl Sterol Oxidase, encoded by MSMO1 or NSDHL. MetaNetX MNXR96420. Closed in the default model.
- 3 H+ + NADP+ + 3-keto-4-methylzymosterol ⇌ NADPH + 4alpha-methylzymosterol in the endoplasmic reticulum. Hydroxysteroid (17-Beta) Dehydrogenase 7 (EC 1.1.1.270), encoded by HSD17B7. PMID 10544267, 12732193, 12829805.
- 2 H2O + 4alpha-methylzymosterol → CO2 + 6 H+ + zymosterol in the endoplasmic reticulum. Biosynthesis of Steroids Enzyme Catalyzed, no gene assigned. PMID 11108725.
- NAD+ + 4alpha-carboxy-4beta-methyl-5alpha-cholesta-8,24-dien-3beta-ol → CO2 + H+ + NADH + 3-keto-4-methylzymosterol in the endoplasmic reticulum. C-3 Sterol Dehydrogenase (4-Methylzymosterol), encoded by NSDHL. PMID 12829805. MetaNetX MNXR96410. Closed in the default model.
- NADP+ + 14-demethyllanosterol ⇌ H+ + NADPH + 4,4-dimethyl-5alpha-cholesta-8,14,24-trien-3beta-ol in the endoplasmic reticulum. 4, 4-Dimethyl-5A-Cholesta-8, 24-Dien-3B-Ol:NADP+ D14-Oxidoreductase (EC 1.3.1.70), encoded by TM7SF2. PMID 11969204, 7946524.
- H+ + NADPH + 2 O2 + 14-demethyllanosterol → 2 H2O + NADP+ + 4alpha-carboxy-4beta-methyl-5alpha-cholesta-8,24-dien-3beta-ol in the endoplasmic reticulum. Methylsterol Monooxygenase (EC 1.14.13.72), no gene assigned. PMID 14653780, 6299366, 7430141. Closed in the default model.
- H+ + NADPH + presqualene-PP ⇌ NADP+ + PPi + squalene in the endoplasmic reticulum. Presqualene Diphosphate:Farnesyl-Diphosphate Farnesyltransferase (EC 2.5.1.21), encoded by FDFT1. PMID 10449533, 1527001, 7864626, 8509416.
- 2 farnesyl-PP ⇌ PPi + presqualene-PP in the endoplasmic reticulum. Farnesyl-Diphosphate:Farnesyl-Diphosphate Farnesyltransferase (EC 2.5.1.21), encoded by FDFT1. PMID 11108725, 1527001, 17180682, 7864626, 8509416.
- 3 24,25-dihydrolanosterol + CO2 → 2 H2O + 3 4,4-Dimethylcholesta-8(9),14-Dien-3Beta-Ol + 4 One Carbon Unit in the cytosol. RE3180C, no gene assigned. PMID 11111101. Closed in the default model.
- H+ + NADPH + 4,4-Dimethylcholesta-8(9),14-Dien-3Beta-Ol → 4,4-dimethyl-5alpha-cholesta-8-en-3-beta-ol + NADP+ in the cytosol. Delta14-Sterol Reductase (EC 1.3.1.70), encoded by TM7SF2. PMID 11111101. Closed in the default model.
- CO2 + 3 lanosterol → 3 4,4-dimethyl-5alpha-cholesta-8,14,24-trien-3beta-ol + 2 H2O + 4 One Carbon Unit in the cytosol. RE3181C, no gene assigned. PMID 11111101. Closed in the default model.
- H2O + 1-Gamma-Linolenoyl-Cholesterol, Cholesterol-Ester (18:3, Delta 6, 9, 12) → cholesterol + gamma-linolenate + H+ in the lysosome. Hydrolysis of 1-Gamma-Linolenoyl-Cholesterol, Cholesterol-Ester (18:3, Delta 6, 9, 12) (EC 3.1.1.13), encoded by LIPA or CEL. PMID 377822. Closed in the default model.
- H2O + 1-Linoleoyl-Cholesterol, Cholesterol-Ester (18:2, Delta 9, 12) → cholesterol + H+ + linoleate in the lysosome. Hydrolysis of 1-Linoleoyl-Cholesterol, Cholesterol-Ester (18:2, Delta 9, 12) (EC 3.1.1.13), encoded by LIPA or CEL. PMID 377822. Closed in the default model.
- H2O + 1-Vaccenoyl-Cholesterol, Cholesterol-Ester (18:1, Delta 11) → cholesterol + cis-vaccenic acid + H+ in the lysosome. Hydrolysis of 1-Vaccenoyl-Cholesterol, Cholesterol-Ester (18:1, Delta 11) (EC 3.1.1.13), encoded by LIPA or CEL. PMID 377822. Closed in the default model.
- H2O + 1-Timnodnoyl-Cholesterol, Cholesterol-Ester (20:5, Delta 5,8,11,14,17) → cholesterol + EPA + H+ in the lysosome. Hydrolysis of 1-Timnodnoyl-Cholesterol, Cholesterol-Ester (20:5, Delta 5, 8, 11, 14, 17) (EC 3.1.1.13), encoded by LIPA or CEL. PMID 377822. Closed in the default model.
- H2O + Cholesteryl Arachidonate, Cholesterol-Ester (20:4, Delta 5,8,11,14) → arachidonate + cholesterol + H+ in the lysosome. Hydrolysis of Cholesteryl Arachidonate, Cholesterol-Ester (20:4, Delta 5, 8, 11, 14) (EC 3.1.1.13), encoded by LIPA or CEL. PMID 377822. Closed in the default model.
- H2O + Cholesteryl Docosahexanoate, Cholesterol-Ester (22:6, Delta 4,7,10,13,16,19) → cholesterol + DHA + H+ in the lysosome. Hydrolysis of Cholesteryl Docosahexanoate, Cholesterol-Ester (22:6, Delta 4, 7, 10, 13, 16, 19) (EC 3.1.1.13), encoded by LIPA or CEL. PMID 377822. Closed in the default model.
- (R)-mevalonate + H+ → H2O + Mevalonate-Lactone in the cytosol. Formation of Mevalonate-Lactone, no gene assigned. PMID 11522061. Closed in the default model.